# 2-Oxocarboxylic acid metabolism - Mycolicibacterium litorale
KEGG pathway mll01210
Organism: Mycolicibacterium litorale (Prokaryotes > Bacteria > Actinomycetota > Mycolicibacterium)
Derived from the reference map by orthology, which does not show that the pathway is active here.
Only part of this genome's gene assignments is listed here.
Class: Pathway map

2-Oxocarboxylic acids, also called 2-oxo acids and alpha-keto acids, are the most elementary set of metabolites that includes pyruvate (2-oxopropanoate), 2-oxobutanoate, oxaloacetate (2-oxosuccinate) and 2-oxoglutarate. This diagram illustrates the architecture of chain extension and modification reaction modules for 2-oxocarboxylic acids. The chain extension module RM001 is a tricarboxylic pathway where acetyl-CoA derived carbon is used to extend the chain length by one. The chain modification modules RM002 (including RM032) and RM033, together with a reductive amination step (RC00006 or RC00036), generate basic and branched-chain amino acids, respectively. The modification module RM030 is used in the biosynthesis of glucosinolates, a class of plant secondary metabolites, for conversion to oxime followed by addition of thio-glucose moiety. Furthermore, the chain extension from 2-oxoadipate to 2-oxosuberate is followed by coenzyme B biosynthesis in methonogenic archaea.

Ornithine biosynthesis, glutamate => ornithine (module M00028, complete in this genome):
(1) L-Glutamate => N-Acetyl-L-glutamate. Acetyl-CoA + L-Glutamate <=> CoA + N-Acetyl-L-glutamate (R00259, EC 2.3.1.1). Catalysed by amino-acid N-acetyltransferase: B1R94_17510; glutamate N-acetyltransferase / amino-acid N-acetyltransferase: B1R94_14730; N-acetylglutamate synthase: B1R94_03530.
(2) N-Acetyl-L-glutamate => N-Acetyl-L-glutamate 5-phosphate. ATP + N-Acetyl-L-glutamate <=> ADP + N-Acetyl-L-glutamate 5-phosphate (R02649, EC 2.7.2.8). Catalysed by acetylglutamate kinase: B1R94_14725.
(3) N-Acetyl-L-glutamate 5-phosphate => N-Acetyl-L-glutamate 5-semialdehyde. N-Acetyl-L-glutamate 5-semialdehyde + Orthophosphate + NADP+ <=> N-Acetyl-L-glutamate 5-phosphate + NADPH + H+ (R03443, EC 1.2.1.38). Catalysed by N-acetyl-gamma-glutamyl-phosphate reductase: B1R94_14735.
(4) N-Acetyl-L-glutamate 5-semialdehyde => N-Acetylornithine. N-Acetylornithine + 2-Oxoglutarate <=> N-Acetyl-L-glutamate 5-semialdehyde + L-Glutamate (R02283, EC 2.6.1.11). Catalysed by acetylornithine/N-succinyldiaminopimelate aminotransferase: B1R94_14720.
(5) N-Acetylornithine => L-Ornithine. N-Acetylornithine + L-Glutamate <=> L-Ornithine + N-Acetyl-L-glutamate (R02282, EC 2.3.1.35). Catalysed by glutamate N-acetyltransferase / amino-acid N-acetyltransferase: B1R94_14730.

Further reactions:
  Pyruvate => (S)-2-Acetolactate. (S)-2-Acetolactate + CO2 <=> 2 Pyruvate (R00226, EC 2.2.1.6). Catalysed by acetolactate synthase I/II/III large subunit: B1R94_18765, B1R94_20715, B1R94_24770; acetolactate synthase I/III small subunit: B1R94_18760.
  2-Oxobutanoate => (S)-2-Aceto-2-hydroxybutanoate. Pyruvate + 2-Oxobutanoate <=> (S)-2-Aceto-2-hydroxybutanoate + CO2 (R08648, EC 2.2.1.6). Catalysed by acetolactate synthase I/II/III large subunit: B1R94_18765, B1R94_20715, B1R94_24770; acetolactate synthase I/III small subunit: B1R94_18760.
  Oxaloacetate + Acetyl-CoA => Citrate. Citrate + CoA <=> Acetyl-CoA + H2O + Oxaloacetate (R00351, EC 2.3.3.1). Catalysed by citrate synthase: B1R94_23875, B1R94_23900.
  3-Methyl-2-oxobutanoic acid + Acetyl-CoA => alpha-Isopropylmalate. alpha-Isopropylmalate + CoA <=> Acetyl-CoA + 3-Methyl-2-oxobutanoic acid + H2O (R01213, EC 2.3.3.13). Catalysed by 2-isopropylmalate synthase: B1R94_26635.
  2-Oxoglutarate <=> L-Glutamate. L-Alanine + 2-Oxoglutarate <=> Pyruvate + L-Glutamate (R00258, EC 2.6.1.2). Catalysed by alanine-synthesizing transaminase: B1R94_02750, B1R94_20670.
  2-Oxoglutarate => Succinyl-CoA. 2 Reduced ferredoxin + Succinyl-CoA + CO2 + 2 H+ <=> 2 Oxidized ferredoxin + 2-Oxoglutarate + CoA (R01197, EC 1.2.7.11, 1.2.7.3). Catalysed by 2-oxoglutarate/2-oxoacid ferredoxin oxidoreductase subunit alpha: B1R94_09505; 2-oxoglutarate/2-oxoacid ferredoxin oxidoreductase subunit beta: B1R94_09510.
  2-Oxoglutarate => Succinyl-CoA. 2-Oxoglutarate + CoA + NAD+ <=> Succinyl-CoA + CO2 + NADH + H+ (R08549, EC 1.2.1.105). Catalysed by dihydrolipoyl dehydrogenase: B1R94_03765, B1R94_28905; multifunctional 2-oxoglutarate metabolism enzyme: kgd (B1R94_07140).
  2-Oxoadipate => Glutaryl-CoA. 2-Oxoadipate + CoA + NAD+ <=> Glutaryl-CoA + CO2 + NADH + H+ (R01933, EC 1.2.1.-). Catalysed by dihydrolipoyl dehydrogenase: B1R94_03765, B1R94_28905.
  Pyruvate => Acetyl-CoA. Pyruvate + CoA + NAD+ <=> Acetyl-CoA + CO2 + NADH + H+ (R00209, EC 1.2.1.104). Catalysed by pyruvate dehydrogenase E1 component subunit alpha: B1R94_02930; pyruvate dehydrogenase E1 component subunit beta: B1R94_02925; pyruvate dehydrogenase E1 component: B1R94_08850, B1R94_10610; dihydrolipoyl dehydrogenase: B1R94_03765, B1R94_28905; pyruvate dehydrogenase E2 component (dihydrolipoyllysine-residue acetyltransferase): B1R94_02920, B1R94_10940.
  Pyruvate => Acetyl-CoA. 2 Reduced ferredoxin + Acetyl-CoA + CO2 + 2 H+ <=> 2 Oxidized ferredoxin + Pyruvate + CoA (R01196, EC 1.2.7.11). Catalysed by 2-oxoglutarate/2-oxoacid ferredoxin oxidoreductase subunit alpha: B1R94_09505; 2-oxoglutarate/2-oxoacid ferredoxin oxidoreductase subunit beta: B1R94_09510.
  3-Methyl-2-oxobutanoic acid => 2-Methylpropanoyl-CoA. 3-Methyl-2-oxobutanoic acid + CoA + NAD+ <=> 2-Methylpropanoyl-CoA + CO2 + NADH + H+ (R01210, EC 1.2.1.25). Catalysed by 2-oxoisovalerate dehydrogenase E1 component subunit alpha: B1R94_08725, B1R94_28890; 2-oxoisovalerate dehydrogenase E1 component subunit beta: B1R94_08730; dihydrolipoyl dehydrogenase: B1R94_03765, B1R94_28905.
  (S)-3-Methyl-2-oxopentanoic acid => (S)-2-Methylbutanoyl-CoA. (S)-3-Methyl-2-oxopentanoic acid + CoA + NAD+ <=> (S)-2-Methylbutanoyl-CoA + CO2 + NADH + H+ (R03171, EC 1.2.1.25). Catalysed by 2-oxoisovalerate dehydrogenase E1 component subunit alpha: B1R94_08725, B1R94_28890; 2-oxoisovalerate dehydrogenase E1 component subunit beta: B1R94_08730; dihydrolipoyl dehydrogenase: B1R94_03765, B1R94_28905.
  4-Methyl-2-oxopentanoate => 3-Methylbutanoyl-CoA. 4-Methyl-2-oxopentanoate + CoA + NAD+ <=> 3-Methylbutanoyl-CoA + CO2 + NADH + H+ (R01651, EC 1.2.1.25). Catalysed by 2-oxoisovalerate dehydrogenase E1 component subunit alpha: B1R94_08725, B1R94_28890; 2-oxoisovalerate dehydrogenase E1 component subunit beta: B1R94_08730; dihydrolipoyl dehydrogenase: B1R94_03765, B1R94_28905.

Modules complete in this genome:
  Valine/isoleucine biosynthesis, pyruvate => valine / 2-oxobutanoate => isoleucine (M00019)
  Ornithine biosynthesis, glutamate => ornithine (M00028)
  Pyruvate oxidation, pyruvate => acetyl-CoA (M00307)

Related pathways:
  Citrate cycle (TCA cycle); Arginine biosynthesis; Alanine, aspartate and glutamate metabolism; Glycine, serine and threonine metabolism; Cysteine and methionine metabolism; Valine, leucine and isoleucine biosynthesis; Lysine biosynthesis; Lysine degradation; Pyruvate metabolism; Propanoate metabolism; Methane metabolism
